1382926.3 (emmamglass/PATHGENN): Phenylalanine metabolism
Organism: Helicobacter pylori oki828
6 reactions and 6 genes.
The model file names no subsystems; reactions are grouped by the subsystem or pathway that their identifiers have in BiGG, VMH, KEGG or MetaCyc, so a group may be only a fragment of its pathway.
The model names genes by KEGG entries, such as hpys:HPSA20_0327. These are probably homologs, not this organism's own genes.

- 2-Phenylacetamide + H2O + H+ <=> PACT + NH3 in the cytosol. 2-phenylacetamide amidohydrolase (EC 3.5.1.4), encoded by hpys:HPSA20_0327 or vei:Veis_0353.
- ATP + CoA + PACT => Phenylacetyl-CoA + PPi + AMP + 2 H+ in the cytosol. Phenylacetate-Coa Ligase (EC 6.2.1.30), encoded by dwd:DSCW_47150.
- L-Glutamate + Phenylpyruvate <=> 2-Oxoglutarate + L-Phenylalanine in the cytosol. Phenylalanine Transaminase (EC 2.6.1.1, 2.6.1.5, 2.6.1.57), encoded by hpye:HPOKI154_03425.
- 2-Hydroxy-6-ketononatrienedioate + H2O => H+ + Fumarate + Oxopent-4-enoate in the cytosol. 2-hydroxy-6-ketononotrienedioate hydrolase (EC 3.7.1.-, 3.7.1.14), encoded by crx:CRECT_1183.
- Oxopent-4-enoate + H2O <=> 4-Hydroxy-2-oxovalerate in the cytosol. 2-oxopent-4-enoate hydratase (EC 4.2.1.80), encoded by ebw:BWG_0239.
- 2-Hydroxy-6-oxonona-2,4-diene-1,9-dioate + H2O => Succinate + H+ + Oxopent-4-enoate in the cytosol. 2-Hydroxy-6-Oxonona-2,4-Diene-1,9-Dioate Succinylhydrolase (EC 3.7.1.-, 3.7.1.14), encoded by crx:CRECT_1183.

Genes: hpys:HPSA20_0327, vei:Veis_0353, ebw:BWG_0239, hpye:HPOKI154_03425, dwd:DSCW_47150, crx:CRECT_1183